795 (SBRG/Pseudomonas_putida_GEMs): Alternate Carbon Metabolism
Organism: an organism or community that the file does not name
95 reactions and 134 genes.
The model file names no subsystems; reactions are grouped by the subsystem or pathway that their identifiers have in BiGG, VMH, KEGG or MetaCyc, so a group may be only a fragment of its pathway.

reaction | equation | compartment | EC | gene rule | PMID
arabinose 5 phosphate isomerase | D-Ribulose 5-phosphate ⇌ D-Arabinose 5-phosphate | cytosol | 5.3.1.13 | PP_1806 or 12633_00987 | -
adenosine hydrolase | Adenosine + H2O → Adenine + D-Ribose | cytosol | 3.2.2.8 | Nuh | -
ribokinase | ATP + D-Ribose → ADP + H+ + Alpha-D-Ribose 5-phosphate | cytosol | 2.7.1.15 | 12633_03447 | -
phosphopentomutase | Alpha-D-Ribose 1-phosphate ⇌ Alpha-D-Ribose 5-phosphate | cytosol | 5.4.2.7 | cpsG or algC | -
alcohol dehydrogenase glycerol | D-Glyceraldehyde + H+ + NADH ⇌ Glycerol + NAD+ | cytosol | 1.1.1.1 | PP_0545 or PP_2694 or PP_1616 | -
glycerol kinase | ATP + Glycerol → ADP + Glycerol 3-phosphate + H+ | cytosol | 2.7.1.30 | 12633_04352 | -
glycerol 3 phosphate dehydrogenase NADP | Glycerol 3-phosphate + NADP+ ⇌ Dihydroxyacetone phosphate + H+ + NADPH | cytosol | 1.1.1.94 | PP_4169 | -
Tagatose-bisphosphate aldolase | D-Tagatose 1,6-biphosphate ⇌ Dihydroxyacetone phosphate + Glyceraldehyde 3-phosphate | cytosol | 4.1.2.40 | None and None | -
L-fuculose 1-phosphate aldolase | L-Fuculose 1-phosphate ⇌ Dihydroxyacetone phosphate + L-Lactaldehyde | cytosol | 4.1.2.17 | ygbL or fucA | -
lactaldehyde dehydrogenase | H2O + L-Lactaldehyde + NAD+ → 2 H+ + L-Lactate + NADH | cytosol | 1.2.1.21 | PP_0545 or PP_2694 | -
Glycerol-3-phosphatase | Glycerol 3-phosphate + H2O → Glycerol + Phosphate | cytosol | 3.1.3.2, 3.1.3.21 | ybiV or umpH | -
aldehyde dehydrogenase phenylacetaldehyde NAD | H2O + NAD+ + Phenylacetaldehyde → 2 H+ + NADH + Phenylacetic acid | cytosol | 1.2.1.39 | PP_2680 or 12633_02959 | -
phenylacetate CoA ligase | ATP + CoA + Phenylacetic acid → AMP + Phenylacetyl-CoA + Diphosphate | cytosol | 6.2.1.30 | paaK | -
Ring 1,2-phenylacetyl-CoA epoxidase (NADPH) | H+ + NADPH + O2 + Phenylacetyl-CoA → H2O + NADP+ + Ring 1,2-epoxyphenylacetyl-CoA | cytosol | - | paaA and paaB and paaC and paaD and paaE | -
ring 1 2 epoxyphenylacetyl CoA isomerase oxepin CoA forming | Ring 1,2-epoxyphenylacetyl-CoA ⇌ 2-oxepin-2(3H)-ylideneacetyl-CoA | cytosol | - | paaG | -
oxepin CoA hydrolase 3 oxo 5 6 dehydrosuberyl CoA semialdehyde dehydrogenase NADP | 2-oxepin-2(3H)-ylideneacetyl-CoA + 2 H2O + NADP+ → 3-oxo-5,6-dehydrosuberyl-CoA + 2 H+ + NADPH | cytosol | - | paaZ | -
3-oxo-5,6-dehydrosuberyl-CoA thiolase | 3-oxo-5,6-dehydrosuberyl-CoA + CoA → 2,3-dehydroadipyl-CoA + Acetyl-CoA | cytosol | 2.3.1.223 | paaI and paaJ | -
2 3 dehydroadipyl CoA hydratase | 2,3-dehydroadipyl-CoA + H2O ⇌ (3S)-3-Hydroxyadipyl-CoA | cytosol | 4.2.1.17 | paaF | -
3 hydroxyadipyl CoA dehydrogenase NAD | (3S)-3-Hydroxyadipyl-CoA + NAD+ ⇌ H+ + NADH + 3-Oxoadipyl-CoA | cytosol | 1.1.1.157, 1.1.1.35 | paaH | -
Acetyl-CoA:butyrate-CoA transferase | Acetyl-CoA + Butyrate (n-C4:0) → Acetate + Butanoyl-CoA | cytosol | 2.8.3.8 | atoA and atoD | -
aldehyde dehydrogenase propanal NADP | H2O + NADP+ + Propanal → 2 H+ + NADPH + Propionate (n-C3:0) | cytosol | - | - | -
aldehyde dehydrogenase butanal NAD | Butanal + H2O + NAD+ → Butyrate (n-C4:0) + 2 H+ + NADH | cytosol | - | - | -
allantoate amidohydrolase | Allantoate + 2 H2O + 2 H+ → CO2 + 2 Ammonium + (-)-Ureidoglycolate | cytosol | 3.5.3.9 | PP_4034 | -
Cytidine hydrolase | Cytidine + H2O → Cytosine + D-Ribose | cytosol | 3.2.2.8 | Nuh | -
2 dehydro 3 deoxygluconokinase | 2-Dehydro-3-deoxy-D-gluconate + ATP → 2-Dehydro-3-deoxy-D-gluconate 6-phosphate + ADP + H+ | cytosol | 2.7.1.45 | 12633_02589 | -
fructose 1 phosphate kinase | ATP + D-Fructose 1-phosphate → ADP + D-Fructose 1,6-bisphosphate + H+ | cytosol | 2.7.1.56 | PP_0794 | -
glycerol 2 phosphate phosphatase | Glycerol 2-phosphate + H2O → Glycerol + Phosphate | cytosol | 3.1.3.19 | PP_0838 | -
galactarate dehydratase | D-Galactarate → 5-Dehydro-4-deoxy-D-glucarate + H2O | cytosol | 4.2.1.42 | 12633_02375 or 12633_02716 or 12633_03130 | -
gamma glutamyl gamma aminobutyric acid hydrolase | Gamma-glutamyl-gamma aminobutyric acid + H2O → 4-Aminobutanoate + L-Glutamate | cytosol | 3.5.1.94 | 12633_01711 or 12633_03127 or 12633_05412 | -
gamma glutamyl putrescine synthase | ATP + L-Glutamate + Putrescine → ADP + Gamma-glutamyl-putrescine + H+ + Phosphate | cytosol | 6.3.1.11 | PP_4399 or PP_4547 or PP_5183 or 12633_01710 or 12633_02834 or 12633_05309 or 12633_05413 | -
gamma glutamyl putrescine oxidase | Gamma-glutamyl-putrescine + H2O + O2 → Gamma-glutamyl-gamma-butyraldehyde + Hydrogen peroxide + Ammonium | cytosol | - | PP_4020 or 12633_04145 or 12633_05375 or 12633_05391 or 12633_02836 or 12633_03300 or 12633_03305 or 12633_03484 or 12633_04092 | -
glucarate dehydratase | D-Glucarate → 5-Dehydro-4-deoxy-D-glucarate + H2O | cytosol | 4.2.1.40 | 12633_04794 | -
gluconokinase | ATP + D-Gluconate → 6-Phospho-D-gluconate + ADP + H+ | cytosol | 2.7.1.12 | gnuK | -
hydroxypyruvate isomerase | Hydroxypyruvate ⇌ 2-Hydroxy-3-oxopropanoate | cytosol | 5.3.1.22 | 12633_03888 | -
mannose 6 phosphate isomerase | D-Mannose 6-phosphate ⇌ D-Fructose 6-phosphate | cytosol | 5.3.1.8 | PP_1277 | -
Allulose 6-phosphate epimerase | Allulose 6-phosphate ⇌ D-Fructose 6-phosphate | cytosol | 5.1.3, 5.1.3.- | alsE | -
Mannitol-1-phosphate 5-dehydrogenase | D-Mannitol 1-phosphate + NAD+ ⇌ D-Fructose 6-phosphate + H+ + NADH | cytosol | 1.1.1.17 | mtlD | -
Sorbitol-6-phosphate dehydrogenase | NAD+ + D-Sorbitol 6-phosphate ⇌ D-Fructose 6-phosphate + H+ + NADH | cytosol | 1.1.1.140 | srlD | -
3 Methylbutanoyl CoA acceptor 2 3 oxidoreductase | FAD + Isovaleryl-CoA → 3-Methylbut-2-enoyl-CoA + FADH2 | cytosol | 1.3.99.10 | PP_4064 | -
maltooligosyltrehalose synthase maltotetraose | Maltotetraose → Maltosyltrehalose | cytosol | - | PP_4053 | -
maltooligosyltrehalose trehalohydrolase maltosyltrehalose | H2O + Maltosyltrehalose → Maltose + Trehalose | cytosol | - | PP_4051 | -
maltose trehalose isomerase | Trehalose ⇌ Maltose | cytosol | 5.4.99.6 | PP_4059 or PP_2918 | -
Phosphoglycolate phosphatase | 2-Phosphoglycolate + H2O → Glycolate + Phosphate | cytosol | 3.1.3.18 | 12633_01334 | -
Glycolate oxidase | Glycolate + Ubiquinone-8 → Glyoxylate + Ubiquinol-8 | cytosol | - | 12633_03674 | -
Glycolate oxidase | Glycolate + Menaquinone 8 → Glyoxylate + Menaquinol 8 | cytosol | - | 12633_04151 | -
Glycolate oxidase | 2-Demethylmenaquinone 8 + Glycolate → 2-Demethylmenaquinol 8 + Glyoxylate | cytosol | - | 12633_03390 | -
Phosphate acetyltransferase | Phosphate + Propanoyl-CoA → CoA + Propanoyl phosphate | cytosol | 2.3.1.222, 2.3.1.8 | PP_0774 | -
ribose 1 phosphokinase | ATP + Alpha-D-Ribose 1-phosphate → ADP + H+ + D-Ribose 1,5-bisphosphate | cytosol | - | - | -
ribose 1 5 bisphosphokinase | ATP + D-Ribose 1,5-bisphosphate → ADP + 5-Phospho-alpha-D-ribose 1-diphosphate | cytosol | 2.7.4.23 | 12633_04005 | -
Taurine dioxygenase | 2-Oxoglutarate + O2 + Taurine → Aminoacetaldehyde + CO2 + H+ + Sulfite + Succinate | cytosol | 1.14.11.17 | PP_0230 or PP_0169 | -
methylisocitrate lyase | Methylisocitrate ⇌ Pyruvate + Succinate | cytosol | 4.1.3.30 | PP_2334 | -
Propanoyl CoA succinate CoA transferase | Propanoyl-CoA + Succinate → Propionate (n-C3:0) + Succinyl-CoA | cytosol | 2.8.3.1 | PP_0154 | -
UDPglucose 4 epimerase | UDPglucose ⇌ UDPgalactose | cytosol | 5.1.3.2 | PP_3129 or PP_0551 or PP_1803 | -
UDPglucose--hexose-1-phosphate uridylyltransferase | Alpha-D-Galactose 1-phosphate + UDPglucose ⇌ D-Glucose 1-phosphate + UDPgalactose | cytosol | 2.7.7.12 | galT | -
phosphoglucomutase | D-Glucose 1-phosphate ⇌ D-Glucose 6-phosphate | cytosol | 5.4.2.2 | PP_3578 or 12633_05404 | -
Uridine hydrolase | H2O + Uridine → D-Ribose + Uracil | cytosol | 3.2.2.8 | Nuh | -
acyl CoA dehydrogenase pentanoyl CoA | FAD + Pentanoyl-CoA ⇌ FADH2 + Pent-2-enoyl-CoA | cytosol | 1.3.99.2 | PP_1893 or PP_2216 | -
2-hydroxyethyldisulfide reductase | 2-hydroxyethyldisulfide + 2 Reduced glutathione → Oxidized glutathione + 2 Mercaptoethanol | cytosol | - | PP_2933 | -
Endopolygalacturonase  extracellular | H2O + Pectin → D-Galacturonate | extracellular space | - | PGU1 | - Closed in the default model.
D Tagatose 1 phosphate kinase | ATP + D-Tagatose-1-phosphate → ADP + H+ + D-Tagatose 1,6-biphosphate | cytosol | - | PfkB or None | -
Tricarballylate oxidase | Ubiquinone-8 + Tricarballylate → Cis-Aconitate + Ubiquinol-8 | cytosol | - | CitB and None | -
Propane-1,2-diol:NADP+ 1-oxidoreductase | H+ + D-Lactaldehyde + NADPH → (R)-Propane-1,2-diol + NADP+ | cytosol | 1.1.1 | yahK | -
N-Acetylneuraminate lyase | N-Acetylneuraminate → N-Acetyl-D-mannosamine + Pyruvate | cytosol | 4.1.3.3 | nanA | -
N-acetyl-D-mannosamine kinase | N-Acetyl-D-mannosamine + ATP → N-Acetyl-D-mannosamine 6-phosphate + ADP + H+ | cytosol | 2.7.1.60 | nanK | -
N-acetylmannosamine 6-phosphate epimerase | N-Acetyl-D-mannosamine 6-phosphate ⇌ N-Acetyl-D-glucosamine 6-phosphate | cytosol | 5.1.3.9 | nanE | -
N-acetylglucosamine-6-phosphate deacetylase | N-Acetyl-D-glucosamine 6-phosphate + H2O → Acetate + D-Glucosamine 6-phosphate | cytosol | 3.5.1.25 | nagA | -
Glucosamine-6-phosphate deaminase | D-Glucosamine 6-phosphate + H2O → D-Fructose 6-phosphate + Ammonium | cytosol | 3.5.99.6 | nagB | -
Allose kinase | D-Allose + ATP → ADP + D-Allose 6-phosphate + H+ | cytosol | 2.7.1.55 | alsK | -
Allose 6-phosphate isomerase | D-Allose 6-phosphate ⇌ Allulose 6-phosphate | cytosol | 5.3.1.6 | rpiB | -
L-arabinose isomerase | L-Arabinose ⇌ L-Ribulose | cytosol | 5.3.1.4, 5.3.1.5 | araA | -
L-ribulokinase (L-ribulose) | ATP + L-Ribulose → ADP + H+ + L-Ribulose 5-phosphate | cytosol | 2.7.1.16 | araB | -
L-ribulose-phosphate 4-epimerase | L-Ribulose 5-phosphate ⇌ D-Xylulose 5-phosphate | cytosol | 5.1.3.4 | araD or ulaF or sgbE | -
Dihydroxyacetone phosphotransferase | Dihydroxyacetone + Phosphoenolpyruvate → Dihydroxyacetone phosphate + Pyruvate | cytosol | 2.7.1.121 | dhaK and dhaM and ptsI and ptsH and dhaL | -
L-fucose isomerase | L-Fucose ⇌ L-fuculose | cytosol | 5.3.1.3 | fucI | -
L-fuculokinase | ATP + L-fuculose → ADP + L-Fuculose 1-phosphate + H+ | cytosol | 2.7.1.51 | fucK | -
Galactokinase | ATP + D-Galactose ⇌ ADP + Alpha-D-Galactose 1-phosphate + H+ | cytosol | 2.7.1.6 | galK | -
Galactitol-1-phosphate dehydrogenase | Galactitol 1-phosphate + NAD+ ⇌ H+ + NADH + D-Tagatose 6-phosphate | cytosol | 1.1.1.251, 1.1.1. | gatD | -
Phosphofructokinase | ATP + D-Tagatose 6-phosphate → ADP + H+ + D-Tagatose 1,6-biphosphate | cytosol | 2.7.1.11, 2.7.1.144, 2.7.1.56 | pfkA | -
Lyxose isomerase | L-Lyxose → L-Xylulose | cytosol | 5.3.1.- | rhaA | - Closed in the default model.
L-xylulokinase | ATP + L-Xylulose → ADP + H+ + L-Xylulose 5-phosphate | cytosol | 2.7.1.53 | araB or lyxK | -
L-xylulose 5-phosphate 3-epimerase | L-Xylulose 5-phosphate → L-Ribulose 5-phosphate | cytosol | 5.-.-.-, 5.1.3.22 | ulaE or sgbU | -
Malate decarboxylating oxidoreductase (decarboxylating) | D-Malate + NAD+ → CO2 + NADH + Pyruvate | cytosol | 1.1.1.83 | dmlA | -
1-O-Methyl-Beta-D-glucuronidase | H2O + 1-O-methyl-Beta-D-glucuronate → D-Glucuronate + Methanol | cytosol | - | uidA | -
Alcohol dehydrogenase (methanol) | Methanol + NAD+ → Formaldehyde + H+ + NADH | cytosol | 1.1.1.244 | 12633_02096 | -
L(+)-tartrate dehydratase | L-tartrate → H2O + Oxaloacetate | cytosol | 4.2.1.32 | (ttdB and ttdA) or 12633_02049 or 12633_02048 | -
2 methylcitrate synthase | H2O + Oxaloacetate + Propanoyl-CoA → 2-Methylcitrate + CoA + H+ | cytosol | 4.1.3.31 | PP_2335 | -
2 methylcitrate dehydratase | 2-Methylcitrate → Cis-2-Methylaconitate + H2O | cytosol | 4.2.1.79 | prpD | -
2 methylisocitrate dehydratase | Cis-2-Methylaconitate + H2O ⇌ Methylisocitrate | cytosol | 4.2.1.99 | PP_2336 | -
2-hydroxy-6-ketonona-2,4-dienedioic acid hydrolase | H2O + 2-Hydroxy-6-oxonona-2,4-diene-1,9-dioate → H+ + 2-Oxopent-4-enoate + Succinate | cytosol | 3.7.1.14 | 12633_02653 | -
2 oxopent 4 enoate hydratase | H2O + 2-Oxopent-4-enoate → 4-Hydroxy-2-oxopentanoate | cytosol | 4.2.1.80 | pWW0_094 | -
4 hydroxy 2 oxopentanoate aldolase | 4-Hydroxy-2-oxopentanoate → Acetaldehyde + Pyruvate | cytosol | 4.1.2, 4.1.2.n4, 4.1.3.39 | pWW0_092 | -
aldehyde dehydrogenase acetaldehyde NAD | Acetaldehyde + H2O + NAD+ → Acetate + 2 H+ + NADH | cytosol | 1.2.1.3 | PP_2589 or PP_0545 or PP_2694 | -
Hydroxypyruvate reductase (NADH) | H+ + Hydroxypyruvate + NADH → (R)-Glycerate + NAD+ | cytosol | 1.1.1.26, 1.1.1.29, 1.1.1.81 | 12633_03890 | -
Xylose isomerase | D-Xylose → D-Xylulose | cytosol | 5.3.1.5 | - | - Closed in the default model.
Xylulokinase | ATP + D-Xylulose → ADP + H+ + D-Xylulose 5-phosphate | cytosol | 2.7.1.17 | - | -

Genes: PP_1806, 12633_00987, Nuh, PP_0545, PP_2694, PP_1616, PP_2680, 12633_02959, PP_2589, PP_4034, 12633_02589, paaF, PP_0794, PP_0838, PP_4169, 12633_02375, 12633_02716, 12633_03130, 12633_01711, 12633_03127, 12633_05412, PP_4020, 12633_04145, 12633_05375, 12633_05391, 12633_02836, 12633_03300, 12633_03305, 12633_03484, 12633_04092, PP_4399, PP_4547, PP_5183, 12633_01710, 12633_02834, 12633_05309, 12633_05413, 12633_04794, 12633_04352, gnuK, paaH, pWW0_092, 12633_03888, PP_1277, PP_4064, prpD, PP_2334, PP_2335, PP_2336, PP_4051, PP_4053, PP_4059, PP_2918, pWW0_094, paaZ, paaI, paaJ, paaA, paaB, paaC, paaD, paaE, paaK, 12633_01334, PP_3578, 12633_05404, PP_0154, PP_0774, 12633_04005, 12633_03447, paaG, PP_0230, PP_0169, PP_3129, PP_0551, PP_1803, PP_1893, PP_2216, PP_2933, PGU1, PfkB, None, CitB, yahK, nagA, nanE, nanA, nanK, alsK, rpiB, alsE, araA, araB, atoA, atoD, dhaK, dhaM, ptsI, ptsH, dhaL, fucI, fucK, ygbL, fucA, galK, galT, gatD, pfkA, nagB, ybiV, umpH, rhaA, lyxK, ulaE, sgbU, araD, ulaF, sgbE, dmlA, uidA, mtlD, srlD, ttdB, ttdA, 12633_02049, 12633_02048, 12633_03674, 12633_04151, 12633_03390, 12633_02096, 12633_02653, 12633_03890, cpsG, algC